Reactions with no subsystem in Toxoplasma gondii ME49 (part 1 of 2)
Subsystem of Eremothecium_SEED_model (BioSystemsUM/merlinv4_paper), a genome-scale metabolic model of Toxoplasma gondii ME49. It holds 276 reactions and 197 genes.

1. N-Acyl-L-aspartate amidohydrolase, EC 3.5.1.15
   H2O + N-Acyl-L-aspartate <=> L-Aspartate + Carboxylic acid  (cytosol_0)
   Genes: TGME49_281990

2. aminopeptidase, EC 3.4.13.18
   H2O + gly-asp-L <=> Glycine + L-Aspartate  (cytosol_0)
   Genes: (TGME49_248850 or TGME49_257730 or TGME49_211330) or LAP [TGME49_290670] or (TGME49_221310 or TGME49_224460 or TGME49_224350)

3. Gly-Phe aminopeptidase, EC 3.4.11.2
   H2O + Gly-Phe <=> Glycine + L-Phenylalanine  (cytosol_0)
   Genes: (TGME49_248850 or TGME49_257730 or TGME49_211330) or LAP [TGME49_290670] or (TGME49_224350 or TGME49_224460 or TGME49_221310)

4. aminopeptidase, EC 3.4.13.18
   H2O + L-alanylglycine <=> Glycine + L-Alanine  (cytosol_0)
   Genes: (TGME49_211330 or TGME49_257730 or TGME49_248850) or LAP [TGME49_290670] or (TGME49_224350 or TGME49_224460 or TGME49_221310)

5. Gly-Try aminopeptidase, EC 3.4.11.2
   H2O + Gly-Tyr <=> Glycine + L-Tyrosine  (cytosol_0)
   Genes: (TGME49_248850 or TGME49_257730 or TGME49_211330) or LAP [TGME49_290670] or (TGME49_221310 or TGME49_224350 or TGME49_224460)

6. aminopeptidase, EC 3.4.13.18
   H2O + Gly-Gln <=> Glycine + L-Glutamine  (cytosol_0)
   Genes: (TGME49_248850 or TGME49_211330 or TGME49_257730) or LAP [TGME49_290670] or (TGME49_224350 or TGME49_224460 or TGME49_221310)

7. Gly-Cys aminopeptidase, EC 3.4.11.2
   H2O + Gly-Cys <=> Glycine + L-Cysteine  (cytosol_0)
   Genes: (TGME49_211330 or TGME49_257730 or TGME49_248850) or LAP [TGME49_290670] or (TGME49_221310 or TGME49_224460 or TGME49_224350)

8. methionyl aminopeptidase
   H2O + gly-glu-L <=> L-Glutamate + Glycine  (cytosol_0)
   Genes: (TGME49_257730 or TGME49_211330 or TGME49_248850) or LAP [TGME49_290670] or (TGME49_224350 or TGME49_224460 or TGME49_221310)

9. 10-Formyltetrahydrofolate:L-glutamate ligase (ADP-forming), EC 6.3.2.12, 6.3.2.17
   ATP + L-Glutamate + 10-Formyltetrahydrofolate => ADP + Phosphate + H+ + 10-Formyl-THF-L-glutamate  (cytosol_0)
   Genes: TGME49_271350 and TGME49_271350

10. methionyl aminopeptidase
   H2O + ala-L-glu-L <=> L-Glutamate + L-Alanine  (cytosol_0)
   Genes: (TGME49_257730 or TGME49_211330 or TGME49_248850) or LAP [TGME49_290670] or (TGME49_224350 or TGME49_224460 or TGME49_221310)

11. 4-Hydroxy-L-glutamate:2-oxoglutarate aminotransferase, EC 2.6.1.23
   2-Oxoglutarate + 4-Hydroxy-L-glutamate <=> L-Glutamate + 4-Hydroxy-2-oxoglutarate  (cytosol_0)
   Genes: TGME49_312700 or TGME49_313630 or TGME49_234440 or TGME49_248600 or TGME49_226370

12. ATP:L-glutamate 1-phosphotransferase, EC 2.7.2.13
   ATP + L-Glutamate + H+ <=> ADP + L-Glutamyl 1-phosphate  (cytosol_0)
   Genes: PGKII [TGME49_222020] or PGKI [TGME49_318230]

13. GramNegativeBiomass auto biomass
   0.00309647 Ubiquinone-8 + 0.219088 L-Glutamine + 0.0761465 L-Cysteine + 0.00309647 Siroheme + 0.00309647 Spermidine + 0.00309647 GSH + 0.127801 L-Methionine + 0.00309647 K+ + 0.0792636 L-Histidine + 0.0841036 CTP + 0.211073 L-Threonine + 0.010648 Anteisoheptadecanoylcardiolipin (B. subtilis) + 0.0472019 L-Tryptophan + 0.010648 Dianteisoheptadecanoylphosphatidylglycerol + 0.200831 L-Asparagine + 0.00309647 NADP + 0.0908319 UTP + 0.00309647 Cu2+ + 0.0160207 dCTP + 0.241799 L-Isoleucine + 0.154519 L-Phenylalanine + 0.0250106 Peptidoglycan polymer (n subunits) + 0.00309647 Cl- + 0.00309647 5-Methyltetrahydrofolate + 0.00309647 FAD + 0.375389 L-Leucine + 0.00309647 2-Demethylmenaquinone 8 + 0.00309647 Fe2+ + 0.00309647 Ca2+ + 0.00309647 Tetrahydrofolate + 40.1102 ATP + 0.010648 Diisoheptadecanoylphosphatidylglycerol + 0.0160207 dGTP + 0.00309647 CoA + DNA replication + 0.00309647 ACP + 0.00309647 Riboflavin + 0.427934 L-Alanine + 0.010648 Phosphatidylglycerol dioctadecanoyl + 0.00309647 Putrescine + 0.010648 Diisoheptadecanoylphosphatidylethanolamine + 0.0250106 core oligosaccharide lipid A + 0.246697 L-Arginine + Protein biosynthesis + 0.00309647 S-Adenosyl-L-methionine + 0.00309647 Co2+ + 0.00309647 Zn2+ + 0.00309647 Mn2+ + 0.50987 Glycine + 0.010648 Isoheptadecanoylcardiolipin (B. subtilis) + 0.0250106 Bactoprenyl diphosphate + 35.5403 H2O + 0.135407 GTP + 0.120677 L-Tyrosine + 0.285438 L-Lysine + 0.00309647 TPP + 0.00309647 Pyridoxal phosphate + 0.352233 L-Valine + 0.010648 Dianteisoheptadecanoylphosphatidylethanolamine + 0.00309647 10-Formyltetrahydrofolate + 0.00309647 Calomide + 0.010648 Stearoylcardiolipin (B. subtilis) + 0.184355 L-Proline + 0.00309647 Menaquinone 8 + 0.219088 L-Glutamate + 0.00309647 Sulfate + 0.179456 L-Serine + 0.00309647 fe3 + 0.00309647 Heme + 0.0160207 dATP + RNA transcription + 0.010648 phosphatidylethanolamine dioctadecanoyl + 0.200831 L-Aspartate + 0.00309647 Mg + 0.0160207 TTP + 0.00309647 NAD => 0.00309647 apo-ACP + 0.0250106 Peptidoglycan polymer (n-1 subunits) + 0.00309647 Cobinamide + Biomass + 0.484601 PPi + 40 ADP + 40 H+ + 0.00309647 Dimethylbenzimidazole + 39.9969 Phosphate  (cytosol_0)

14. Peptidoglycan subunit synthesis
   Undecaprenyl-diphospho-N-acetylmuramoyl--N-acetylglucosamine-L-ala-D-glu-meso-2-6-diaminopimeloyl-D-ala-D-ala + Peptidoglycan polymer (n-1 subunits) <=> Bactoprenyl diphosphate + Peptidoglycan polymer (n subunits)  (cytosol_0)
   Genes: TGME49_288730

15. methionyl aminopeptidase
   H2O + ala-L-Thr-L <=> L-Alanine + L-Threonine  (cytosol_0)
   Genes: (TGME49_257730 or TGME49_211330 or TGME49_248850) or LAP [TGME49_290670] or (TGME49_224460 or TGME49_224350 or TGME49_221310)

16. aminopeptidase, EC 3.4.13.18
   H2O + Ala-Gln <=> L-Alanine + L-Glutamine  (cytosol_0)
   Genes: (TGME49_211330 or TGME49_257730 or TGME49_248850) or LAP [TGME49_290670] or (TGME49_221310 or TGME49_224350 or TGME49_224460)

17. aminopeptidase, EC 3.4.13.18
   H2O + ala-L-asp-L <=> L-Alanine + L-Aspartate  (cytosol_0)
   Genes: (TGME49_248850 or TGME49_257730 or TGME49_211330) or LAP [TGME49_290670] or (TGME49_221310 or TGME49_224350 or TGME49_224460)

18. aminopeptidase, EC 3.4.13.18
   H2O + Ala-His <=> L-Alanine + L-Histidine  (cytosol_0)
   Genes: (TGME49_257730 or TGME49_211330 or TGME49_248850) or LAP [TGME49_290670] or (TGME49_221310 or TGME49_224460 or TGME49_224350)

19. methionyl aminopeptidase
   H2O + H+ + met-L-ala-L <=> L-Alanine + L-Methionine  (cytosol_0)
   Genes: (TGME49_211330 or TGME49_257730 or TGME49_248850) or LAP [TGME49_290670] or (TGME49_224350 or TGME49_224460 or TGME49_221310)

20. aminopeptidase, EC 3.4.13.18
   H2O + Gly-Met <=> Glycine + L-Methionine  (cytosol_0)
   Genes: (TGME49_248850 or TGME49_211330 or TGME49_257730) or LAP [TGME49_290670] or (TGME49_221310 or TGME49_224350 or TGME49_224460)

21. Gly-Leu aminopeptidase, EC 3.4.11.2
   H2O + Gly-Leu <=> Glycine + L-Leucine  (cytosol_0)
   Genes: (TGME49_248850 or TGME49_257730 or TGME49_211330) or LAP [TGME49_290670] or (TGME49_224460 or TGME49_224350 or TGME49_221310)

22. Glycodeoxycholate amidohydrolase, EC 3.5.1.24
   H2O + Glycodeoxycholate <=> Glycine + Deoxycholate  (cytosol_0)
   Genes: TGME49_236240 or TGME49_269990 or TGME49_271780

23. methionyl aminopeptidase
   H2O + gly-asn-L <=> Glycine + L-Asparagine  (cytosol_0)
   Genes: (TGME49_211330 or TGME49_257730 or TGME49_248850) or LAP [TGME49_290670] or (TGME49_224460 or TGME49_224350 or TGME49_221310)

24. Taurodeoxycholate amidohydrolase, EC 3.5.1.24
   H2O + Taurodeoxycholate <=> Taurine + Deoxycholate  (cytosol_0)
   Genes: TGME49_271780 or TGME49_236240 or TGME49_269990

25. Acetyl-CoA:L-histidine N-acetyltransferase, EC 2.3.1.33
   Acetyl-CoA + L-Histidine <=> CoA + H+ + N-Acetyl-L-histidine  (cytosol_0)
   Genes: TGME49_258690

26. thiazole phosphate synthesis
   ATP + L-Tyrosine + L-Cysteine + 1-deoxy-D-xylulose5-phosphate => H2O + CO2 + PPi + AMP + L-Alanine + 2 H+ + 4-Methyl-5--2-phosphoethyl-thiazole + 4-Hydroxy-benzylalcohol  (cytosol_0)
   Genes: unknown genes and (AP2XII8 [TGME49_250800] or TGME49_294380 or TGME49_286130 or TGME49_300120) and (TGME49_290290 or TGME49_212100) and unknown gene

27. L phenylalanine tetrahydrobiopterin oxygen oxidoreductase4 hydroxylating, EC 1.14.16.1
   O2 + L-Phenylalanine + Tetrahydrobiopterin => L-Tyrosine + 4a-Hydroxytetrahydrobiopterin  (cytosol_0)
   Genes: AAH1 [TGME49_287510] or AAH2 [TGME49_212740] or TGME49_212710

28. 4a-hydroxytetrahydrobiopterin hydro-lyase, EC 4.2.1.96
   4a-Hydroxytetrahydrobiopterin <=> H2O + Dihydrobiopterin  (cytosol_0)
   Genes: TGME49_226010

29. FACOAL160(ISO), EC 6.2.1.3
   ATP + CoA + fa6 => PPi + AMP + fa6coa  (cytosol_0)
   Genes: TGME49_310080 or TGME49_310150 or TGME49_243800 or TGME49_297220

30. isohexadecanoyl-1-acylglycerol-3-phosphate O-acyltransferase, EC 2.3.1.51
   fa6coa + 1-isohexadecanoyl-sn-glycerol 3-phosphate => CoA + H+ + 1,2-diisohexadecanoyl-sn-glycerol 3-phosphate  (cytosol_0)
   Genes: TGME49_237160

31. isohexadecanoyl-phosphatidate cytidylyltransferase, EC 2.7.7.41
   CTP + 1,2-diisohexadecanoyl-sn-glycerol 3-phosphate <=> PPi + H+ + CDP-1,2-diisohexadecanoylglycerol  (cytosol_0)
   Genes: TGME49_263785 or TGME49_281980

32. 14-methyl-pentadecanoyl-ACP:[acyl-carrier-protein] transferase, EC 2.3.1.0
   CoA + 2 H+ + 14-methyl-pentadecanoyl-ACP <=> fa6coa + ACP  (cytosol_0)
   Genes: TGME49_249580 or TGME49_225990 or TGME49_236990

33. Acyl carrier protein acetyltransferase
   CoA + Myristoyl-ACP <=> Myristoyl-CoA + ACP  (cytosol_0)
   Genes: TGME49_236990 or TGME49_225990 or TGME49_249580

34. myristoyl-1-acylglycerol-3-phosphate O-acyltransferase, EC 2.3.1.51
   H+ + Myristoyl-CoA + 1-tetradecanoyl-sn-glycerol 3-phosphate => CoA + 1,2-ditetradecanoyl-sn-glycerol 3-phosphate  (cytosol_0)
   Genes: TGME49_237160

35. CDP-diacylglycerol synthetase (n-C14:0), EC 2.7.7.41
   CTP + 1,2-ditetradecanoyl-sn-glycerol 3-phosphate <=> PPi + H+ + CDP-1,2-ditetradecanoylglycerol  (cytosol_0)
   Genes: TGME49_263785 or TGME49_281980

36. stearyl-ACP:[acyl-carrier-protein] transferase, EC 2.3.1.3
   CoA + H+ + Octodecanoyl-ACP <=> strcoa + ACP  (cytosol_0)
   Genes: TGME49_236990 or TGME49_225990 or TGME49_249580

37. stearoyl-1-acylglycerol-3-phosphate O-acyltransferase, EC 2.3.1.51
   H+ + strcoa + 1-octadecanoyl-sn-glycerol 3-phosphate => CoA + 1,2-dioctadecanoyl-sn-glycerol 3-phosphate  (cytosol_0)
   Genes: TGME49_237160

38. CDP-diacylglycerol synthetase (n-C18:0), EC 2.7.7.41
   CTP + 1,2-dioctadecanoyl-sn-glycerol 3-phosphate <=> PPi + H+ + CDP-1,2-dioctadecanoylglycerol  (cytosol_0)
   Genes: TGME49_263785 or TGME49_281980

39. Phosphatidylserine syntase (n-C18:0), EC 2.7.8.8
   CDP-1,2-dioctadecanoylglycerol + L-Serine => 2 H+ + CMP + phosphatidylserine dioctadecanoyl  (cytosol_0)
   Genes: unknown gene

40. Phosphatidylserine decarboxylase (n-C18:0), EC 4.1.1.65
   2 H+ + phosphatidylserine dioctadecanoyl => phosphatidylethanolamine dioctadecanoyl + CO2  (cytosol_0)
   Genes: unknown gene

41. 13-methyl-tetra-decanoyl-ACP:[acyl-carrier-protein] transferase, EC 2.3.1.0
   CoA + 2 H+ + 13-methyl-tetra-decanoyl-ACP <=> fa3coa + ACP  (cytosol_0)
   Genes: TGME49_249580 or TGME49_236990 or TGME49_225990

42. isopentadecanoyl-1-acylglycerol-3-phosphate O-acyltransferase, EC 2.3.1.51
   fa3coa + 1-isopentadecanoyl-sn-glycerol 3-phosphate => CoA + H+ + 1,2-diisopentadecanoyl-sn-glycerol 3-phosphate  (cytosol_0)
   Genes: TGME49_237160

43. isopentadecanoyl-phosphatidate cytidylyltransferase, EC 2.7.7.41
   CTP + 1,2-diisopentadecanoyl-sn-glycerol 3-phosphate <=> PPi + H+ + CDP-1,2-diisopentadecanoylglycerol  (cytosol_0)
   Genes: TGME49_281980 or TGME49_263785

44. 2-methylbutanoyl-CoA:[acyl-carrier-protein] transferase, EC 2.3.1.0
   2-Methylbutyryl-CoA + ACP <=> CoA + H+ + 2-methylbutyryl-ACP  (cytosol_0)
   Genes: TGME49_249580 or TGME49_236990 or TGME49_225990

45. 4-methyl-3-oxo-hexanoyl-ACP:malonyl-[acyl-carrier-protein] C-acyltransferase (decarboxylating), EC 2.3.1.0
   Malonyl-acyl-carrierprotein- + 2-methylbutyryl-ACP => CO2 + ACP + 4-methyl-3-oxo-hexanoyl-ACP  (cytosol_0)
   Genes: TGME49_231890 and TGME49_293590

46. 2-methylpropionyl-CoA:[acyl-carrier-protein] transferase, EC 2.3.1.0
   Isobutyryl-CoA + ACP <=> CoA + H+ + isobutyryl-ACP  (cytosol_0)
   Genes: TGME49_236990 or TGME49_225990 or TGME49_249580

47. 2-methylpropionyl-ACP:malonyl-[acyl-carrier-protein] C-acyltransferase (decarboxylating), EC 2.3.1.0
   Malonyl-acyl-carrierprotein- + isobutyryl-ACP => CO2 + ACP + 4-methyl-3-oxo-pentanoyl-ACP  (cytosol_0)
   Genes: TGME49_231890 and TGME49_293590

48. 14-methyl-hexa-decanoyl-ACP:[acyl-carrier-protein] transferase, EC 2.3.1.0
   CoA + 2 H+ + 14-methyl-hexa-decanoyl-ACP <=> fa12coa + ACP  (cytosol_0)
   Genes: TGME49_236990 or TGME49_225990 or TGME49_249580

49. anteisoheptadecanoyl-1-acylglycerol-3-phosphate O-acyltransferase, EC 2.3.1.51
   fa12coa + 1-anteisoheptadecanoyl-sn-glycerol 3-phosphate => CoA + H+ + 1,2-dianteisoheptadecanoyl-sn-glycerol 3-phosphate  (cytosol_0)
   Genes: TGME49_237160

50. anteisoheptadecanoyl-phosphatidate cytidylyltransferase, EC 2.7.7.41
   CTP + 1,2-dianteisoheptadecanoyl-sn-glycerol 3-phosphate <=> PPi + H+ + CDP-1,2-dianteisoheptadecanoylglycerol  (cytosol_0)
   Genes: TGME49_263785 or TGME49_281980

51. anteisoheptadecanoyl-CDPdiacylglycerol-serine O-phosphatidyltransferase, EC 2.7.8.8
   L-Serine + CDP-1,2-dianteisoheptadecanoylglycerol => Dianteisoheptadecanoylphosphatidylserine + 2 H+ + CMP  (cytosol_0)
   Genes: unknown gene

52. anteisoheptadecanoyl-phosphatidylserine decarboxylase, EC 4.1.1.65
   Dianteisoheptadecanoylphosphatidylserine + 2 H+ => CO2 + Dianteisoheptadecanoylphosphatidylethanolamine  (cytosol_0)
   Genes: unknown gene

53. anteisoheptadecanoyl-CDPdiacylglycerol:sn-glycerol-3-phosphate 3-phosphatidyltransferase, EC 2.7.8.5
   CDP-1,2-dianteisoheptadecanoylglycerol + Glycerol-3-phosphate => Dianteisoheptadecanoylphosphatidylglycerophosphate + CMP  (cytosol_0)
   Genes: unknown gene

54. anteisoheptadecanoyl-Phosphatidylglycerophosphate phosphohydrolase, EC 3.1.3.27
   H2O + Dianteisoheptadecanoylphosphatidylglycerophosphate => H+ + Dianteisoheptadecanoylphosphatidylglycerol + Phosphate  (cytosol_0)
   Genes: unknown gene

55. anteisoheptadecanoyl-cardiolipin synthase
   2 Dianteisoheptadecanoylphosphatidylglycerol <=> Glycerol + Anteisoheptadecanoylcardiolipin (B. subtilis)  (cytosol_0)
   Genes: TGME49_309940

56. stearoyl-cardiolipin synthase
   2 Phosphatidylglycerol dioctadecanoyl <=> Glycerol + Stearoylcardiolipin (B. subtilis)  (cytosol_0)
   Genes: TGME49_309940

57. Glycerophosphodiester phosphodiesterase (Glycerophosphoglycerol), EC 3.1.4.46
   H2O + Glycerophosphoglycerol <=> H+ + Glycerol-3-phosphate + Glycerol  (cytosol_0)
   Genes: TGME49_263270

58. sn-glycerol 3-phosphate:ubiquinone oxidoreductase, EC 1.1.5.3
   Glycerol-3-phosphate + Q <=> Glycerone-phosphate + QH2  (cytosol_0)
   Genes: TGME49_263730

59. sn-glycerol 3-phosphate:quinone oxidoreductase, EC 1.1.5.3
   Glycerol-3-phosphate + Chinone <=> Glycerone-phosphate + Quinol  (cytosol_0)
   Genes: TGME49_263730

60. Glycerone phosphate phosphohydrolase (alkaline optimum), EC 3.1.3.1, 3.1.3.2
   H2O + Glycerone-phosphate => Phosphate + Glycerone  (cytosol_0)
   Genes: TGME49_257360

61. isoheptadecanoyl-CDPdiacylglycerol:sn-glycerol-3-phosphate 3-phosphatidyltransferase, EC 2.7.8.5
   Glycerol-3-phosphate + CDP-1,2-diisoheptadecanoylglycerol => Diisoheptadecanoylphosphatidylglycerophosphate + CMP  (cytosol_0)
   Genes: unknown gene

62. isoheptadecanoyl-Phosphatidylglycerophosphate phosphohydrolase, EC 3.1.3.27
   H2O + Diisoheptadecanoylphosphatidylglycerophosphate => H+ + Diisoheptadecanoylphosphatidylglycerol + Phosphate  (cytosol_0)
   Genes: unknown gene

63. isoheptadecanoyl-cardiolipin synthase
   2 Diisoheptadecanoylphosphatidylglycerol <=> Glycerol + Isoheptadecanoylcardiolipin (B. subtilis)  (cytosol_0)
   Genes: TGME49_309940

64. myristoyl-cardiolipin synthase
   2 Phosphatidylglycerol ditetradecanoyl <=> Glycerol + Myristoylcardiolipin (B. subtilis)  (cytosol_0)
   Genes: TGME49_309940

65. isohexadecanoyl-cardiolipin synthase
   2 Diisohexadecanoylphosphatidylglycerol <=> Glycerol + Isohexadecanoylcardiolipin (B. subtilis)  (cytosol_0)
   Genes: TGME49_309940

66. isopentadecanoyl-cardiolipin synthase
   2 Diisopentadecanoylphosphatidylglycerol <=> Glycerol + Isopentadecanoylcardiolipin (B. subtilis)  (cytosol_0)
   Genes: TGME49_309940

67. palmitoyl-cardiolipin synthase
   2 Phosphatidylglycerol dihexadecanoyl <=> Glycerol + Palmitoylcardiolipin (B. subtilis)  (cytosol_0)
   Genes: TGME49_309940

68. isotetradecanoyl-cardiolipin synthase
   2 Diisotetradecanoylphosphatidylglycerol <=> Glycerol + Isotetradecanoylcardiolipin (B. subtilis)  (cytosol_0)
   Genes: TGME49_309940

69. anteisopentadecanoyl-cardiolipin synthase
   2 Dianteisopentadecanoylphosphatidylglycerol <=> Glycerol + Anteisopentadecanoylcardiolipin (B. subtilis)  (cytosol_0)
   Genes: TGME49_309940

70. isoheptadecanoyl-glycerol-3-phosphate O-acyltransferase, EC 2.3.1.15
   Glycerol-3-phosphate + fa11coa => CoA + 1-isoheptadecanoyl-sn-glycerol 3-phosphate  (cytosol_0)
   Genes: unknown gene

71. isoheptadecanoyl-1-acylglycerol-3-phosphate O-acyltransferase, EC 2.3.1.51
   fa11coa + 1-isoheptadecanoyl-sn-glycerol 3-phosphate => CoA + H+ + 1,2-diisoheptadecanoyl-sn-glycerol 3-phosphate  (cytosol_0)
   Genes: TGME49_237160

72. isoheptadecanoyl-phosphatidate cytidylyltransferase, EC 2.7.7.41
   CTP + 1,2-diisoheptadecanoyl-sn-glycerol 3-phosphate <=> PPi + H+ + CDP-1,2-diisoheptadecanoylglycerol  (cytosol_0)
   Genes: TGME49_281980 or TGME49_263785

73. isoheptadecanoyl-CDPdiacylglycerol-serine O-phosphatidyltransferase, EC 2.7.8.8
   CDP-1,2-diisoheptadecanoylglycerol + L-Serine => 2 H+ + Diisoheptadecanoylphosphatidylserine + CMP  (cytosol_0)
   Genes: unknown gene

74. isoheptadecanoyl-phosphatidylserine decarboxylase, EC 4.1.1.65
   Diisoheptadecanoylphosphatidylserine + 2 H+ => CO2 + Diisoheptadecanoylphosphatidylethanolamine  (cytosol_0)
   Genes: unknown gene

75. anteisoheptadecanoyl-glycerol-3-phosphate O-acyltransferase, EC 2.3.1.15
   Glycerol-3-phosphate + fa12coa => CoA + 1-anteisoheptadecanoyl-sn-glycerol 3-phosphate  (cytosol_0)
   Genes: unknown gene

76. 12-methyl-tetra-decanoyl-ACP:[acyl-carrier-protein] transferase, EC 2.3.1.0
   CoA + 2 H+ + 12-methyl-tetra-decanoyl-ACP <=> fa4coa + ACP  (cytosol_0)
   Genes: TGME49_249580 or TGME49_236990 or TGME49_225990

77. anteisopentadecanoyl-1-acylglycerol-3-phosphate O-acyltransferase, EC 2.3.1.51
   fa4coa + 1-anteisopentadecanoyl-sn-glycerol 3-phosphate => CoA + H+ + 1,2-dianteisopentadecanoyl-sn-glycerol 3-phosphate  (cytosol_0)
   Genes: TGME49_237160

78. anteisopentadecanoyl-phosphatidate cytidylyltransferase, EC 2.7.7.41
   CTP + 1,2-dianteisopentadecanoyl-sn-glycerol 3-phosphate <=> PPi + H+ + CDP-1,2-dianteisopentadecanoylglycerol  (cytosol_0)
   Genes: TGME49_281980 or TGME49_263785

79. 12-methyl-tridecanoyl-ACP:[acyl-carrier-protein] transferase, EC 2.3.1.0
   CoA + 2 H+ + 12-methyl-tridecanoyl-ACP <=> fa1coa + ACP  (cytosol_0)
   Genes: TGME49_249580 or TGME49_225990 or TGME49_236990

80. isotetradecanoyl-1-acylglycerol-3-phosphate O-acyltransferase, EC 2.3.1.51
   fa1coa + 1-isotetradecanoyl-sn-glycerol 3-phosphate => CoA + H+ + 1,2-diisotetradecanoyl-sn-glycerol 3-phosphate  (cytosol_0)
   Genes: TGME49_237160

81. isotetradecanoyl-phosphatidate cytidylyltransferase, EC 2.7.7.41
   CTP + 1,2-diisotetradecanoyl-sn-glycerol 3-phosphate <=> PPi + H+ + CDP-1,2-diisotetradecanoylglycerol  (cytosol_0)
   Genes: TGME49_281980 or TGME49_263785

82. 15-methyl-hexa-decanoyl-ACP:[acyl-carrier-protein] transferase, EC 2.3.1.0
   CoA + 2 H+ + 15-methyl-hexa-decanoyl-ACP <=> fa11coa + ACP  (cytosol_0)
   Genes: TGME49_225990 or TGME49_236990 or TGME49_249580

83. 3-methylbutanoyl-CoA:[acyl-carrier-protein] transferase, EC 2.3.1.0
   Isovaleryl-CoA + ACP <=> CoA + H+ + isovaleryl-ACP  (cytosol_0)
   Genes: TGME49_225990 or TGME49_236990 or TGME49_249580

84. 3-methylbutanoyl-ACP:malonyl-[acyl-carrier-protein] C-acyltransferase (decarboxylating), EC 2.3.1.0
   Malonyl-acyl-carrierprotein- + isovaleryl-ACP => CO2 + ACP + 5-methyl-3-oxo-hexanoyl-ACP  (cytosol_0)
   Genes: TGME49_293590 and TGME49_231890

85. fatty-acyl-ACP synthase (n-C14:0ACP), mitochondrial
   CO2 + ACP + H2O + 2 NADP + Myristoyl-ACP => Malonyl-acyl-carrierprotein- + 2 H+ + 2 NADPH + Dodecanoyl-ACP  (cytosol_0)
   Genes: unknown gene

86. 1-tetradecanoyl-sn-glycerol 3-phosphate O-acyltransferase (n-C12:0), EC 2.3.1.51
   H+ + Dodecanoyl-ACP + 1-dodecanoyl-sn-glycerol 3-phosphate => ACP + 1,2-didodecanoyl-sn-glycerol 3-phosphate  (cytosol_0)
   Genes: TGME49_237160

87. CDP-diacylglycerol synthetase (n-C12:0), EC 2.7.7.41
   CTP + 1,2-didodecanoyl-sn-glycerol 3-phosphate <=> PPi + H+ + CDP-1,2-didodecanoylglycerol  (cytosol_0)
   Genes: TGME49_263785 or TGME49_281980

88. 7-methyl-octanoyl-ACP:malonyl-[acyl-carrier-protein] C-acyltransferase (decarboxylating), EC 2.3.1.0
   Malonyl-acyl-carrierprotein- + 7-methyl-octanoyl-ACP => CO2 + ACP + 9-methyl-3-oxo-decanoyl-ACP  (cytosol_0)
   Genes: TGME49_293590 and TGME49_231890

89. 9-methyl-3-oxo-decanoyl-ACP:NADP+ oxidoreductase, EC 1.1.1.0
   NADPH + H+ + 9-methyl-3-oxo-decanoyl-ACP <=> NADP + 9-methyl-3-hydroxy-decanoyl-ACP  (cytosol_0)
   Genes: TGME49_305950

90. 9-methyl-3-hydroxy-decanoyl-ACP hydro-lyase, EC 4.2.1.0
   9-methyl-3-hydroxy-decanoyl-ACP => 9-methyl-trans-dec-2-enoyl-ACP + H2O  (cytosol_0)
   Genes: unknown gene

91. 9-methyl-trans-dec-2-enoyl-ACP:NAD+ oxidoreductase (A-specific), EC 1.3.1.0
   NADH + H+ + 9-methyl-trans-dec-2-enoyl-ACP => NAD + 9-methyl-decanoyl-ACP  (cytosol_0)
   Genes: ENR [TGME49_251930]

92. 9-methyl-decanoyl-ACP:malonyl-[acyl-carrier-protein] C-acyltransferase (decarboxylating), EC 2.3.1.0
   Malonyl-acyl-carrierprotein- + 9-methyl-decanoyl-ACP => CO2 + ACP + 11-methyl-3-oxo-dodecanoyl-ACP  (cytosol_0)
   Genes: TGME49_231890 and TGME49_293590

93. 11-methyl-3-oxo-dodecanoyl-ACP:NADP+ oxidoreductase, EC 1.1.1.0
   NADPH + H+ + 11-methyl-3-oxo-dodecanoyl-ACP <=> NADP + 11-methyl-3-hydroxy-dodecanoyl-ACP  (cytosol_0)
   Genes: TGME49_305950

94. 11-methyl-3-hydroxy-dodecanoyl-ACP hydro-lyase, EC 4.2.1.0
   11-methyl-3-hydroxy-dodecanoyl-ACP => 11-methyl-trans-dodec-2-enoyl-ACP + H2O  (cytosol_0)
   Genes: unknown gene

95. 11-methyl-trans-dodec-2-enoyl-ACP:NAD+ oxidoreductase (A-specific), EC 1.3.1.0
   NADH + H+ + 11-methyl-trans-dodec-2-enoyl-ACP => NAD + 11-methyl-dodecanoyl-ACP  (cytosol_0)
   Genes: ENR [TGME49_251930]

96. 11-methyl-dodecanoyl-ACP:malonyl-[acyl-carrier-protein] C-acyltransferase (decarboxylating), EC 2.3.1.0
   Malonyl-acyl-carrierprotein- + 11-methyl-dodecanoyl-ACP => CO2 + ACP + 13-methyl-3-oxo-tetra-decanoyl-ACP  (cytosol_0)
   Genes: TGME49_231890 and TGME49_293590

97. 13-methyl-3-oxo-tetra-decanoyl-ACP:NADP+ oxidoreductase, EC 1.1.1.0
   NADPH + H+ + 13-methyl-3-oxo-tetra-decanoyl-ACP <=> NADP + 13-methyl-3-hydroxy-tetra-decanoyl-ACP  (cytosol_0)
   Genes: TGME49_305950

98. 13-methyl-3-hydroxy-tetra-decanoyl-ACP hydro-lyase, EC 4.2.1.0
   13-methyl-3-hydroxy-tetra-decanoyl-ACP => H2O + 13-methyl-trans-tetra-dec-2-enoyl-ACP  (cytosol_0)
   Genes: unknown gene

99. 13-methyl-trans-tetra-dec-2-enoyl-ACP:NAD+ oxidoreductase (A-specific), EC 1.3.1.0
   NADH + H+ + 13-methyl-trans-tetra-dec-2-enoyl-ACP => NAD + 13-methyl-tetra-decanoyl-ACP  (cytosol_0)
   Genes: ENR [TGME49_251930]

100. 13-methyl-tetra-decanoyl-ACP:malonyl-[acyl-carrier-protein] C-acyltransferase (decarboxylating), EC 2.3.1.0
   Malonyl-acyl-carrierprotein- + 13-methyl-tetra-decanoyl-ACP => CO2 + ACP + 15-methyl-3-oxo-hexa-decanoyl-ACP  (cytosol_0)
   Genes: TGME49_293590 and TGME49_231890

101. 15-methyl-3-oxo-hexa-decanoyl-ACP:NADP+ oxidoreductase, EC 1.1.1.0
   NADPH + H+ + 15-methyl-3-oxo-hexa-decanoyl-ACP <=> NADP + 15-methyl-3-hydroxy-hexa-decanoyl-ACP  (cytosol_0)
   Genes: TGME49_305950

102. 15-methyl-3-hydroxy-hexa-decanoyl-ACP hydro-lyase, EC 4.2.1.0
   15-methyl-3-hydroxy-hexa-decanoyl-ACP => H2O + 15-methyl-trans-hexa-dec-2-enoyl-ACP  (cytosol_0)
   Genes: unknown gene

103. 15-methyl-trans-hexa-dec-2-enoyl-ACP:NAD+ oxidoreductase (A-specific), EC 1.3.1.0
   NADH + H+ + 15-methyl-trans-hexa-dec-2-enoyl-ACP => NAD + 15-methyl-hexa-decanoyl-ACP  (cytosol_0)
   Genes: ENR [TGME49_251930]

104. 6-methyl-octanoyl-ACP:malonyl-[acyl-carrier-protein] C-acyltransferase (decarboxylating), EC 2.3.1.0
   Malonyl-acyl-carrierprotein- + 6-methyl-octanoyl-ACP => CO2 + ACP + 8-methyl-3-oxo-decanoyl-ACP  (cytosol_0)
   Genes: TGME49_231890 and TGME49_293590

105. 8-methyl-3-oxo-decanoyl-ACP:NADP+ oxidoreductase, EC 1.1.1.0
   NADPH + H+ + 8-methyl-3-oxo-decanoyl-ACP <=> NADP + 8-methyl-3-hydroxy-decanoyl-ACP  (cytosol_0)
   Genes: TGME49_305950

106. 8-methyl-3-hydroxy-decanoyl-ACP hydro-lyase, EC 4.2.1.0
   8-methyl-3-hydroxy-decanoyl-ACP => H2O + 8-methyl-trans-dec-2-enoyl-ACP  (cytosol_0)
   Genes: unknown gene

107. 8-methyl-trans-dec-2-enoyl-ACP:NAD+ oxidoreductase (A-specific), EC 1.3.1.0
   NADH + H+ + 8-methyl-trans-dec-2-enoyl-ACP => NAD + 8-methyl-decanoyl-ACP  (cytosol_0)
   Genes: ENR [TGME49_251930]

108. 8-methyl-decanoyl-ACP:malonyl-[acyl-carrier-protein] C-acyltransferase (decarboxylating), EC 2.3.1.0
   Malonyl-acyl-carrierprotein- + 8-methyl-decanoyl-ACP => CO2 + ACP + 10-methyl-3-oxo-dodecanoyl-ACP  (cytosol_0)
   Genes: TGME49_293590 and TGME49_231890

109. 10-methyl-3-oxo-dodecanoyl-ACP:NADP+ oxidoreductase, EC 1.1.1.0
   NADPH + H+ + 10-methyl-3-oxo-dodecanoyl-ACP <=> NADP + 10-methyl-3-hydroxy-dodecanoyl-ACP  (cytosol_0)
   Genes: TGME49_305950

110. 10-methyl-3-hydroxy-dodecanoyl-ACP hydro-lyase, EC 4.2.1.0
   10-methyl-3-hydroxy-dodecanoyl-ACP => 10-methyl-trans-dodec-2-enoyl-ACP + H2O  (cytosol_0)
   Genes: unknown gene

111. 10-methyl-trans-dodec-2-enoyl-ACP:NAD+ oxidoreductase (A-specific), EC 1.3.1.0
   NADH + H+ + 10-methyl-trans-dodec-2-enoyl-ACP => NAD + 10-methyl-dodecanoyl-ACP  (cytosol_0)
   Genes: ENR [TGME49_251930]

112. 10-methyl-dodecanoyl-ACP:malonyl-[acyl-carrier-protein] C-acyltransferase (decarboxylating), EC 2.3.1.0
   Malonyl-acyl-carrierprotein- + 10-methyl-dodecanoyl-ACP => CO2 + ACP + 12-methyl-3-oxo-tetra-decanoyl-ACP  (cytosol_0)
   Genes: TGME49_293590 and TGME49_231890

113. 12-methyl-3-oxo-tetra-decanoyl-ACP:NADP+ oxidoreductase, EC 1.1.1.0
   NADPH + H+ + 12-methyl-3-oxo-tetra-decanoyl-ACP <=> NADP + 12-methyl-3-hydroxy-tetra-decanoyl-ACP  (cytosol_0)
   Genes: TGME49_305950

114. 12-methyl-3-hydroxy-tetra-decanoyl-ACP hydro-lyase, EC 4.2.1.0
   12-methyl-3-hydroxy-tetra-decanoyl-ACP => H2O + 12-methyl-trans-tetra-dec-2-enoyl-ACP  (cytosol_0)
   Genes: unknown gene

115. 12-methyl-trans-tetra-dec-2-enoyl-ACP:NAD+ oxidoreductase (A-specific), EC 1.3.1.0
   NADH + H+ + 12-methyl-trans-tetra-dec-2-enoyl-ACP => NAD + 12-methyl-tetra-decanoyl-ACP  (cytosol_0)
   Genes: ENR [TGME49_251930]

116. 12-methyl-tetra-decanoyl-ACP:malonyl-[acyl-carrier-protein] C-acyltransferase (decarboxylating), EC 2.3.1.0
   Malonyl-acyl-carrierprotein- + 12-methyl-tetra-decanoyl-ACP => CO2 + ACP + 14-methyl-3-oxo-hexa-decanoyl-ACP  (cytosol_0)
   Genes: TGME49_293590 and TGME49_231890

117. 14-methyl-3-oxo-hexa-decanoyl-ACP:NADP+ oxidoreductase, EC 1.1.1.0
   NADPH + H+ + 14-methyl-3-oxo-hexa-decanoyl-ACP <=> NADP + 14-methyl-3-hydroxy-hexa-decanoyl-ACP  (cytosol_0)
   Genes: TGME49_305950

118. 14-methyl-3-hydroxy-hexa-decanoyl-ACP hydro-lyase, EC 4.2.1.0
   14-methyl-3-hydroxy-hexa-decanoyl-ACP => 14-methyl-trans-hexa-dec-2-enoyl-ACP + H2O  (cytosol_0)
   Genes: unknown gene

119. 14-methyl-trans-hexa-dec-2-enoyl-ACP:NAD+ oxidoreductase (A-specific), EC 1.3.1.0
   NADH + H+ + 14-methyl-trans-hexa-dec-2-enoyl-ACP => NAD + 14-methyl-hexa-decanoyl-ACP  (cytosol_0)
   Genes: ENR [TGME49_251930]

120. 4-methyl-pentanoyl-ACP:malonyl-[acyl-carrier-protein] C-acyltransferase (decarboxylating), EC 2.3.1.0
   Malonyl-acyl-carrierprotein- + 4-methyl-pentanoyl-ACP => CO2 + ACP + 6-methyl-3-oxo-heptanoyl-ACP  (cytosol_0)
   Genes: TGME49_231890 and TGME49_293590

121. 6-methyl-3-oxo-heptanoyl-ACP:NADP+ oxidoreductase, EC 1.1.1.0
   NADPH + H+ + 6-methyl-3-oxo-heptanoyl-ACP <=> NADP + 6-methyl-3-hydroxy-heptanoyl-ACP  (cytosol_0)
   Genes: TGME49_305950

122. 6-methyl-heptanoyl-ACP:malonyl-[acyl-carrier-protein] C-acyltransferase (decarboxylating), EC 2.3.1.0
   Malonyl-acyl-carrierprotein- + 6-methyl-heptanoyl-ACP => CO2 + ACP + 8-methyl-3-oxo-nonanoyl-ACP  (cytosol_0)
   Genes: TGME49_231890 and TGME49_293590

123. 8-methyl-3-oxo-nonanoyl-ACP:NADP+ oxidoreductase, EC 1.1.1.0
   NADPH + H+ + 8-methyl-3-oxo-nonanoyl-ACP <=> NADP + 8-methyl-3-hydroxy-nonanoyl-ACP  (cytosol_0)
   Genes: TGME49_305950

124. 12-methyl-tridecanoyl-ACP:malonyl-[acyl-carrier-protein] C-acyltransferase (decarboxylating), EC 2.3.1.0
   Malonyl-acyl-carrierprotein- + 12-methyl-tridecanoyl-ACP => CO2 + ACP + 14-methyl-3-oxo-pentadecanoyl-ACP  (cytosol_0)
   Genes: TGME49_293590 and TGME49_231890

125. 14-methyl-3-oxo-pentadecanoyl-ACP:NADP+ oxidoreductase, EC 1.1.1.0
   NADPH + H+ + 14-methyl-3-oxo-pentadecanoyl-ACP <=> NADP + 14-methyl-3-hydroxy-pentadecanoyl-ACP  (cytosol_0)
   Genes: TGME49_305950

126. 5-methyl-hexanoyl-ACP:malonyl-[acyl-carrier-protein] C-acyltransferase (decarboxylating), EC 2.3.1.0
   Malonyl-acyl-carrierprotein- + 5-methyl-hexanoyl-ACP => CO2 + ACP + 7-methyl-3-oxo-octanoyl-ACP  (cytosol_0)
   Genes: TGME49_231890 and TGME49_293590

127. 7-methyl-3-oxo-octanoyl-ACP:NADP+ oxidoreductase, EC 1.1.1.0
   NADPH + H+ + 7-methyl-3-oxo-octanoyl-ACP <=> NADP + 7-methyl-3-hydroxy-octanoyl-ACP  (cytosol_0)
   Genes: TGME49_305950

128. 7-methyl-3-hydroxy-octanoyl-ACP hydro-lyase, EC 4.2.1.0
   7-methyl-3-hydroxy-octanoyl-ACP => H2O + 7-methyl-trans-oct-2-enoyl-ACP  (cytosol_0)
   Genes: unknown gene

129. 7-methyl-trans-oct-2-enoyl-ACP:NAD+ oxidoreductase (A-specific), EC 1.3.1.0
   NADH + H+ + 7-methyl-trans-oct-2-enoyl-ACP => NAD + 7-methyl-octanoyl-ACP  (cytosol_0)
   Genes: ENR [TGME49_251930]

130. 4-methyl-hexanoyl-ACP:malonyl-[acyl-carrier-protein] C-acyltransferase (decarboxylating), EC 2.3.1.0
   Malonyl-acyl-carrierprotein- + 4-methyl-hexanoyl-ACP => CO2 + ACP + 6-methyl-3-oxo-octanoyl-ACP  (cytosol_0)
   Genes: TGME49_293590 and TGME49_231890

131. 6-methyl-3-oxo-octanoyl-ACP:NADP+ oxidoreductase, EC 1.1.1.0
   NADPH + H+ + 6-methyl-3-oxo-octanoyl-ACP <=> NADP + 6-methyl-3-hydroxy-octanoyl-ACP  (cytosol_0)
   Genes: TGME49_305950

132. 6-methyl-3-hydroxy-octanoyl-ACP hydro-lyase, EC 4.2.1.0
   6-methyl-3-hydroxy-octanoyl-ACP => H2O + 6-methyl-trans-oct-2-enoyl-ACP  (cytosol_0)
   Genes: unknown gene